One subsystem of AGORA2 Escherichia coli KTE100, a genome-scale metabolic model of Escherichia coli KTE100, version 2.01: 5 reactions and 4 genes.

reaction | equation | compartment | EC | gene rule | PMID
Dimethylallyltranstransferase | Dimethylallyl diphosphate + Isopentenyl diphosphate => Geranyl diphosphate + Diphosphate | cytosol | 2.5.1.1 | unknown gene and A1WK_RS03910 and unknown gene and A1WK_RS18615 | -
Geranyltranstransferase | Geranyl diphosphate + Isopentenyl diphosphate => Farnesyl diphosphate + Diphosphate | cytosol | 2.5.1.10 | (unknown gene and A1WK_RS03910 and unknown gene and A1WK_RS18615) or A1WK_RS18615 | -
Farnesyltranstransferase | Farnesyl diphosphate + Isopentenyl diphosphate => 2-trans,6-trans,10-trans-geranylgeranyl diphosphate(3-) + Diphosphate | cytosol | 2.5.1.29 | A1WK_RS03910 | -
Farnesyltranstransferase (Trans, Trans, Cis-Geranylgeranyl Diphosphate-Generating) | Farnesyl diphosphate + Isopentenyl diphosphate => Diphosphate + trans,trans,cis-Geranylgeranyl diphosphate | cytosol | 2.5.1.- | A1WK_RS20265 | -
Squalene epoxidase (nad[c]) | proton + Nicotinamide adenine dinucleotide - reduced + O2 + squalene => (S)-2,3-epoxysqualene + Water + Nicotinamide adenine dinucleotide | cytosol | - | WP_000007277.1 | -

Subsystem: Cholesterol metabolism